One subsystem of bsubtilis (hollowjellyfish0405/GEM-Analysis-gapseq-AlphaGEM-Zebrafish), a genome-scale metabolic model of an organism or community that the file does not name: 6 reactions and 4 genes.

1. Glycolate:NAD+ oxidoreductase, EC 1.1.1.29
   NAD + Glycolate -> H+ + Glyoxalate + NADH  (cytosol)
   Genes: sp_O32264_O32264 or sp_P35136_P35136
   KEGG R00717; MetaNetX MNXR100331

2. D-Glycerate:NAD+ 2-oxidoreductase, EC 1.1.1.29
   NAD + Glycerate <-> H+ + NADH + Hydroxypyruvate  (cytosol)
   Genes: sp_O32264_O32264 or sp_P35136_P35136
   KEGG R01388; MetaNetX MNXR100325

3. ATP:(R)-glycerate 3-phosphotransferase, EC 2.7.1.31
   ATP + Glycerate -> H+ + ADP + 3-Phosphoglycerate  (cytosol)
   Genes: sp_P42100_P42100
   KEGG R01514; MetaNetX MNXR100328

4. ATP:(R)-glycerate 2-phosphotransferase, EC 2.7.1.165
   ATP + Glycerate -> H+ + ADP + 2-Phospho-D-glycerate  (cytosol)
   Genes: sp_P42100_P42100
   KEGG R08572; MetaNetX MNXR100329

5. 5,10-Methylenetetrahydrofolate:glycine hydroxymethyltransferase, EC 2.1.2.1
   H2O + Glycine + 5-10-Methylenetetrahydrofolate <-> L-Serine + Tetrahydrofolate  (cytosol)
   Genes: sp_P39148_P39148
   KEGG R00945; MetaNetX MNXR100142

6. 5,10-methylenetetrahydromethanopterin:glycine hydroxymethyltransferase, EC 2.1.2.1
   L-Serine + H4MPT -> H2O + Glycine + 5,10-Methylenetetrahydromethanopterin  (cytosol)
   Genes: sp_P39148_P39148 Closed in the default model.

Subsystem: photorespiration